Cardiolipin Biosynthesis CL(20:2(11Z,14Z)/16:1(9Z)/20:3(11Z,14Z,17Z)/20:5(5Z,8Z,11Z,14Z,17Z)) (SMP0661461)

Organism: Rattus norvegicus
Category: Metabolite Pathway / Metabolic

Summary
Cardiolipin (CL) is an important component of the inner mitochondrial membrane where it constitutes about 20% of the total lipid composition. It is essential for the optimal function of numerous enzymes that are involved in mitochondrial energy metabolism (Wikipedia). Cardiolipin biosynthesis occurs mainly in the mitochondria, but there also exists an alternative synthesis route for CDP-diacylglycerol that takes place in the endoplasmic reticulum. This second route may supplement this pathway. All membrane-localized enzymes are coloured dark green in the image. First, dihydroxyacetone phosphate (or glycerone phosphate) from glycolysis is used by the cytosolic enzyme glycerol-3-phosphate dehydrogenase [NAD(+)] to synthesize sn-glycerol 3-phosphate. Second, the mitochondrial outer membrane enzyme glycerol-3-phosphate acyltransferase esterifies an acyl-group to the sn-1 position of sn-glycerol 3-phosphate to form 1-acyl-sn-glycerol 3-phosphate (lysophosphatidic acid or LPA). Third, the enzyme 1-acyl-sn-glycerol-3-phosphate acyltransferase converts LPA into phosphatidic acid (PA or 1,2-diacyl-sn-glycerol 3-phosphate) by esterifying an acyl-group to the sn-2 position of the glycerol backbone. PA is then transferred to the inner mitochondrial membrane to continue cardiolipin synthesis. Fourth, magnesium-dependent phosphatidate cytidylyltransferase catalyzes the conversion of PA into CDP-diacylglycerol. Fifth, CDP-diacylglycerol--glycerol-3-phosphate 3-phosphatidyltransferase synthesizes phosphatidylglycerophosphate (PGP). Sixth, phosphatidylglycerophosphatase and protein-tyrosine phosphatase dephosphorylates PGP to form phosphatidylglycerol (PG). Last, cardiolipin synthase catalyzes the synthesis of cardiolipin by transferring a phosphatidyl group from a second CDP-diacylglycerol to PG. It requires a divalent metal cation cofactor.

References
PMID 15057822, PMID 22673903, PMID 15489334, PMID 15632090